AGORA 1.03 Propionibacterium jensenii DSM 20535: Pentose phosphate pathway
Organism: Propionibacterium jensenii DSM 20535
23 reactions and 28 genes.

1. Deoxyribokinase (DRBK), EC 2.7.1.15
   ATP + 2-deoxy-D-ribose → 2-deoxy-D-ribose 5-phosphate(2-) + ADP + H+  (cytosol)
   Genes: g.207245.CDS.2603

2. 2-Deoxy-D-ribose-5-phosphate acetaldehyde-lyase (DRPAr)
   2-deoxy-D-ribose 5-phosphate(2-) ⇌ acetaldehyde + Glyceraldehyde 3-phosphate  (cytosol)
   Genes: g.207245.CDS.2405

3. 2-dehydro-3-deoxy-D-gluconate-6-phosphate (EDA_R)
   2-Dehydro-3-deoxy-D-gluconate 6-phosphate ⇌ Glyceraldehyde 3-phosphate + pyruvate  (cytosol)
   Genes: g.207245.CDS.1053 and g.207245.CDS.1053

4. Transaldolase (TALA), EC 2.2.1.2
   Glyceraldehyde 3-phosphate + Sedoheptulose 7-phosphate ⇌ D-Erythrose 4-phosphate + D-Fructose 6-phosphate  (cytosol)
   Genes: g.207245.CDS.2336

5. Sedoheptulose 1,7-bisphosphate D-glyceraldehyde-3-phosphate-lyase (FBA3), EC 4.1.2, 4.1.2.13
   Sedoheptulose 1,7-bisphosphate ⇌ Dihydroxyacetone phosphate + D-Erythrose 4-phosphate  (cytosol)
   Genes: g.207245.CDS.1969 or (g.207245.CDS.1965 or g.207245.CDS.864)

6. Transketolase (TKT2), EC 2.2.1.1
   D-Erythrose 4-phosphate + D-xylulose 5-phosphate(2-) ⇌ D-Fructose 6-phosphate + Glyceraldehyde 3-phosphate  (cytosol)
   Genes: (g.207245.CDS.2132 or g.207245.CDS.1001) or g.207245.CDS.1868 or g.207245.CDS.1764

7. Transketolase (TKT1), EC 2.2.1.1
   alpha-D-Ribose 5-phosphate + D-xylulose 5-phosphate(2-) ⇌ Glyceraldehyde 3-phosphate + Sedoheptulose 7-phosphate  (cytosol)
   Genes: (g.207245.CDS.1001 or g.207245.CDS.2132) or g.207245.CDS.1868 or g.207245.CDS.1764

8. ATPSedoheptulose 7-phosphate 1-phosphotransferase (PFK_3), EC 2.7.1, 2.7.1.11
   ATP + Sedoheptulose 7-phosphate → ADP + H+ + Sedoheptulose 1,7-bisphosphate  (cytosol)
   Genes: g.207245.CDS.61

9. D-Glucono-1,5-lactone lactonohydrolase (G15LACH)
   Gluconolactone + H2O ⇌ D-gluconate + H+  (cytosol)
   Genes: g.207245.CDS.2395

10. gluconokinase (GNK), EC 2.7.1.12
   ATP + D-gluconate → 6-Phospho-D-gluconate + ADP + H+  (cytosol)
   Genes: g.207245.CDS.1464 or g.207245.CDS.1464

11. Phosphogluconate Dehydrogenase (GND), EC 1.1.1.351, 1.1.1.44
   6-Phospho-D-gluconate + NADP+ → CO2 + NADPH + D-ribulose 5-phosphate(2-)  (cytosol)
   Genes: g.207245.CDS.777

12. D-ribulokinase (reversible) (RBK_Dr), EC 2.7.1.16, 2.7.1.47
   ATP + D-ribulose ⇌ ADP + H+ + D-ribulose 5-phosphate(2-)  (cytosol)
   Genes: (g.207245.CDS.1524 or g.207245.CDS.1172) or (g.207245.CDS.1593 or g.207245.CDS.2714)

13. Ribulose 5-Phosphate 3-Epimerase (RPE), EC 5.1.3.1
   D-ribulose 5-phosphate(2-) ⇌ D-xylulose 5-phosphate(2-)  (cytosol)
   Genes: g.207245.CDS.172 or g.207245.CDS.2340

14. Ribose-5-Phosphate Isomerase (RPI), EC 5.3.1.6
   alpha-D-Ribose 5-phosphate ⇌ D-ribulose 5-phosphate(2-)  (cytosol)
   Genes: g.207245.CDS.1348 or g.207245.CDS.335

15. phosphogluconate dehydrogenase, NAD-dependent (GND2)
   6-Phospho-D-gluconate + NAD+ → CO2 + NADH + D-ribulose 5-phosphate(2-)  (cytosol)
   Genes: g.207245.CDS.777

16. beta-D-Glucose-6-phosphateNADP+ 1-oxoreductase (G6PBDH), EC 1.1.1.363, 1.1.1.49
   beta-D-glucose 6-phosphate + NADP+ ⇌ 6-phospho-D-glucono-1,5-lactone + H+ + NADPH  (cytosol)
   Genes: g.207245.CDS.993

17. Glucose 6-Phosphate Dehydrogenase (G6PDH2r), EC 1.1.1.363, 1.1.1.49
   D-Glucose 6-phosphate + NADP+ ⇌ 6-phospho-D-glucono-1,5-lactone + H+ + NADPH  (cytosol)
   Genes: g.207245.CDS.993

18. 6-Phosphogluconolactonase (PGL), EC 3.1.1.31
   6-phospho-D-glucono-1,5-lactone + H2O → 6-Phospho-D-gluconate + H+  (cytosol)
   Genes: g.207245.CDS.356

19. Phosphopentomutase (PPM), EC 5.4.2, 5.4.2.2, 5.4.2.7
   alpha-D-Ribose 1-phosphate ⇌ alpha-D-Ribose 5-phosphate  (cytosol)
   Genes: g.207245.CDS.1346

20. Phosphoribosylpyrophosphate Synthetase (PRPPS), EC 2.7.6.1
   ATP + alpha-D-Ribose 5-phosphate ⇌ AMP + H+ + 5-Phospho-alpha-D-ribose 1-diphosphate  (cytosol)
   Genes: g.207245.CDS.2510

21. Ribokinase (RBK), EC 2.7.1.15
   ATP + D-ribose → ADP + H+ + alpha-D-Ribose 5-phosphate  (cytosol)
   Genes: g.207245.CDS.2603

22. L-ribulokinase (L-ribulose) (RBK_L1), EC 2.7.1.16
   ATP + L-Ribulose → ADP + H+ + L-Ribulose 5-phosphate  (cytosol)
   Genes: g.207245.CDS.1524 or g.207245.CDS.1172

23. Xylulokinase (XYLK), EC 2.7.1.17
   ATP + D-xylulose → ADP + H+ + D-xylulose 5-phosphate(2-)  (cytosol)
   Genes: g.207245.CDS.425